One subsystem of AGORA2 Escherichia coli KTE188, a genome-scale metabolic model of Escherichia coli KTE188, version 2.01: 15 reactions and 23 genes.

1. 4-amino-5-hydroxymethyl-2-methylpyrimidine synthetase
   5-amino-1-(5-phospho-D-ribosyl)imidazole + H2O → 4-Amino-5-hydroxymethyl-2-methylpyrimidine + glycolaldehyde + 0.5 O2 + phosphate  (cytosol)
   Genes: A13M_RS00970

2. hydroxymethylpyrimidine kinase (ATP), EC 2.7.1.49
   4-Amino-5-hydroxymethyl-2-methylpyrimidine + ATP → 4-Amino-2-methyl-5-phosphomethylpyrimidine + ADP + H+  (cytosol)
   Genes: A13M_RS11510

3. phosphomethylpyrimidine kinase, EC 2.7.4.7
   4-Amino-2-methyl-5-phosphomethylpyrimidine + ATP → 2-Methyl-4-amino-5-hydroxymethylpyrimidine diphosphate + ADP  (cytosol)
   Genes: 1181734.3.2601_18.peg

4. thiamine-phosphate diphosphorylase, EC 2.5.1.3
   2-Methyl-4-amino-5-hydroxymethylpyrimidine diphosphate + 4-Methyl-5-(2-phosphoethyl)-thiazole + H+ → Diphosphate + Thiamin monophosphate  (cytosol)
   Genes: A13M_RS00975

5. Thiamin Phosphatase, EC 3.1.3.1, 3.1.3.100, 3.1.3.2
   H2O + Thiamin monophosphate → phosphate + Thiamin  (cytosol)
   Genes: WP_001298457.1

6. thiamine kinase, EC 2.7.1.89
   ATP + Thiamin → ADP + H+ + Thiamin monophosphate  (cytosol)
   Genes: WP_001116601.1 or A13M_RS16670

7. thiamine-phosphate kinase, EC 2.7.4.16
   ATP + Thiamin monophosphate → ADP + Thiamine diphosphate  (cytosol)
   Genes: A13M_RS20125 or WP_000742109.1

8. Thiamine-phosphate diphosphorylase
   2-Methyl-4-amino-5-hydroxymethylpyrimidine diphosphate + 4-Methyl-5-[2-(phosphonooxy)ethyl]-1,3-thiazole-2-carboxylate + 2 H+ ⇌ CO2 + Diphosphate + Thiamin monophosphate  (cytosol)
   Genes: 1181734.3.4857_5.peg

9. thiaminase, EC 3.5.99.2
   H2O + Thiamin → 4-Amino-5-hydroxymethyl-2-methylpyrimidine + 4-Methyl-5-(2-hydroxyethyl)-thiazole + H+  (cytosol)
   Genes: WP_000766877.1 or WP_001237080.1 or A13M_RS19090

10. hydroxyethylthiazole kinase, EC 2.7.1.50
   4-Methyl-5-(2-hydroxyethyl)-thiazole + ATP → 4-Methyl-5-(2-phosphoethyl)-thiazole + ADP + H+  (cytosol)
   Genes: A13M_RS11505 or WP_001195613.1

11. 4-amino-2-methyl-5-phosphomethylpyrimidine synthetase
   5-amino-1-(5-phospho-D-ribosyl)imidazole + H2O + NAD+ → 4-Amino-2-methyl-5-phosphomethylpyrimidine + 2 Formate + 3 H+ + NADH  (cytosol)

12. 4-amino-2-methyl-5-phosphomethylpyrimidine synthetase
   5-amino-1-(5-phospho-D-ribosyl)imidazole + S-Adenosyl-L-methionine → 4-Amino-2-methyl-5-phosphomethylpyrimidine + carbon monoxide + 5-Deoxyadenosine + Formate + 2 H+ + L-methionine  (cytosol)
   Genes: 1181734.3.4858_16.peg

13. tRNA uracil 4-sulfurtransferase
   Adenylyl-[ThiS protein] + S-sulfanylcysteine-[IscS protein] + NADPH ⇌ AMP + HS-[IscS protein] + NADP+ + Thiocarboxy-[ThiS protein]  (cytosol)
   Genes: 1181734.3.783_15.peg

14. Thiazole synthase
   1-deoxy-D-xylulose 5-phosphate + Iminoglycine + Thiocarboxy-[ThiS protein] ⇌ 2-[(2R,5Z)-2-Carboxy-4-methylthiazol-5(2H)-ylidene]ethyl phosphate + 2 H2O + H+ + [ThiS protein]  (cytosol)
   Genes: 1181734.3.4854.peg

15. thiazole phosphate synthesis
   ATP + L-cysteine + 1-deoxy-D-xylulose 5-phosphate + L-tyrosine → 4-Hydroxy-benzyl alcohol + 4-Methyl-5-(2-phosphoethyl)-thiazole + L-alanine + AMP + CO2 + H2O + H+ + Diphosphate  (cytosol)
   Genes: A13M_RS00990 and unknown gene and WP_000144571.1 and (WP_001166248.1 or A13M_RS00985) and unknown gene and A13M_RS00980

Genes: A13M_RS00970, 1181734.3.4858_16.peg, 1181734.3.4854.peg, A13M_RS11505, WP_001195613.1, A13M_RS11510, 1181734.3.2601_18.peg, 1181734.3.783_15.peg, WP_001298457.1, A13M_RS00990, WP_000144571.1, WP_001166248.1, A13M_RS00985, A13M_RS00980, WP_001116601.1, A13M_RS16670, WP_000766877.1, WP_001237080.1, A13M_RS19090, A13M_RS20125, WP_000742109.1, A13M_RS00975, 1181734.3.4857_5.peg

Subsystem: Thiamine metabolism